# Cardiolipin Biosynthesis CL(10:0(3-OH)/10:0(3-OH)/10:0(3-OH)/10:0(3-OH)) (SMP0675007)

Organism: Pseudomonas aeruginosa (strain UCBPP-PA14)
Category: Metabolite Pathway / Metabolic
Propagated by homology from SMP0631290

## Description
Phospholipids are membrane components in E. coli. The major phospholipids of E. coli are phosphatidylethanolamine, phosphatidylglycerol, and cardiolipin. All phospholipids contain sn-glycerol-3-phosphate esterified with fatty acids at the sn-1 and sn-2 positions. The reaction starts from a glycerone phosphate (dihydroxyacetone phosphate) produced in glycolysis. The glycerone phosphate is transformed into an sn-glycerol 3-phosphate (glycerol 3 phosphate) by NADPH-driven glycerol-3-phosphate dehydrogenase. sn-Glycerol 3-phosphate is transformed to a 1-acyl-sn-glycerol 3-phosphate (lysophosphatidic acid). This can be achieved by an sn-glycerol-3-phosphate acyltransferase that interacts either with a long-chain acyl-CoA or with an acyl-[acp]. The 1-acyl-sn-glycerol 3-phosphate is transformed into a 1,2-diacyl-sn-glycerol 3-phosphate (phosphatidic acid) through a 1-acylglycerol-3-phosphate O-acyltransferase. This compound is then converted into a CPD-diacylglycerol through a CTP phosphatidate cytididyltransferase. CPD-diacylglycerol can be transformed either into an L-1-phosphatidylserine or an L-1-phosphatidylglycerol-phosphate through a phosphatidylserine synthase or a phosphatidylglycerophosphate synthase, respectively. The L-1-phosphatidylserine transforms into L-1-phosphatidylethanolamine through a phosphatidylserine decarboxylase. On the other hand, L-1-phosphatidylglycerol-phosphate gets transformed into an L-1-phosphatidyl-glycerol through a phosphatidylglycerophosphatase. These 2 products combine to produce a cardiolipin and an ethanolamine. The L-1 phosphatidyl-glycerol can also interact with cardiolipin synthase resulting in a glycerol and a cardiolipin.